Pathway: Teichoic acid biosynthesis - Brachyspira hyodysenteriae JR80
KEGG pathway bhyj00552
Organism: Brachyspira hyodysenteriae JR80 (Prokaryotes > Bacteria > Spirochaetota > Brachyspira)
Projected from a reference pathway through KEGG orthologs, so not all of it need apply to this organism.
Only part of this genome's gene assignments is listed here.
Class: Metabolism > Glycan biosynthesis and metabolism

## Reactions
- di-trans,poly-cis-Undecaprenyl diphosphate => di-trans,poly-cis-Undecaprenyl phosphate. di-trans,poly-cis-Undecaprenyl diphosphate + H2O <=> di-trans,poly-cis-Undecaprenyl phosphate + Orthophosphate (R05627, EC 3.6.1.27). Catalysed by undecaprenyl-diphosphatase: uppP (JR80WH_000388); undecaprenyl-diphosphatase: JR80WH_002119.
